Model Exported from COBRA Toolbox (emilpaulitz/PCM): MetaCyc:methylglyoxal degradation I
Organism: an organism or community that the file does not name
6 reactions and 3 genes.

1. (R)-S-Lactoylglutathione hydrolase
   H2O, water + (R)-S-Lactoylglutathione => Glutathione + 2 H+, proton + (R)-Lactate  (chloroplast)
   Genes: ATYo_0_1G15080

2. (R)-S-Lactoylglutathione hydrolase (reversible)
   Glutathione + 2 H+, proton + (R)-Lactate => H2O, water + (R)-S-Lactoylglutathione  (chloroplast)
   Genes: ATYo_0_1G15080

3. (R)-S-Lactoylglutathione hydrolase
   H2O, water + (R)-S-Lactoylglutathione => Glutathione + 2 H+, proton + (R)-Lactate  (chloroplast)
   Genes: ATYo_0_2G30050

4. (R)-S-Lactoylglutathione hydrolase (reversible)
   Glutathione + 2 H+, proton + (R)-Lactate => H2O, water + (R)-S-Lactoylglutathione  (chloroplast)
   Genes: ATYo_0_2G30050

5. (R)-S-Lactoylglutathione methylglyoxal-lyase (isomerizing)
   (R)-S-Lactoylglutathione => Glutathione + H+, proton + Methylglyoxal  (chloroplast)
   Genes: ATYo_0_1G60030

6. (R)-S-Lactoylglutathione methylglyoxal-lyase (isomerizing) (reversible)
   Glutathione + H+, proton + Methylglyoxal => (R)-S-Lactoylglutathione  (chloroplast)
   Genes: ATYo_0_1G60030

Genes: ATYo_0_1G15080, ATYo_0_2G30050, ATYo_0_1G60030